iHQW-TK_v2 (1) (AlCenme1/SM-GSMM-H.walsbyi): Transport, Outer Membrane
Organism: an organism or community that the file does not name
25 reactions.
The model file names no subsystems; reactions are grouped by the subsystem or pathway that their identifiers have in BiGG, VMH, KEGG or MetaCyc, so a group may be only a fragment of its pathway.

1. Ketogluconate transport via diffusion  extracellular to periplasm (2DHGLCNtex)
   2-Dehydro-D-gluconate [extracellular space] <=> 2-Dehydro-D-gluconate [periplasm]

2. 4-hydroxybenzaldehyde transport via diffusion (extracellular to periplasm) (4HBALDtex)
   4-Hydroxybenzaldehyde [extracellular space] <=> 4-Hydroxybenzaldehyde [periplasm]

3. Cis 4 hydroxy L proline transport  extracellular (4HPRODCtex)
   Cis 4 Hydroxy D proline [extracellular space] <=> Cis 4 Hydroxy D proline [periplasm]

4. 4 Hydroxypentanoate transport via diffusion (4HPTNtex)
   4 Hydroxypentanoate [extracellular space] <=> 4 Hydroxypentanoate [periplasm]

5. 4 Oxopentanoate transport via diffusion (4OXPTNtex)
   4 Oxopentanoate [extracellular space] <=> 4 Oxopentanoate [periplasm]

6. D amino valeric acid transport via diffusion  extracellular to periplasm (5APTNtex)
   5-Aminopentanoate [extracellular space] <=> 5-Aminopentanoate [periplasm]

7. Arsenate transporter (extracellular to periplasm) (ASO4tex)
   Arsenate [extracellular space] <=> Arsenate [periplasm]

8. Cellulose export system (CELLex)
   Cellulose (n=4 repeating units) [periplasm] => Cellulose (n=4 repeating units) [extracellular space]

9. D lysine transport via diffusion  extracellular to periplasm (DLYStex)
   D-Lysine [extracellular space] <=> D-Lysine [periplasm]

10. FAD transport, outer membrane (FADtex)
   Flavin adenine dinucleotide oxidized [periplasm] <=> Flavin adenine dinucleotide oxidized [extracellular space]

11. Ferric-dicitrate transport via ton system (extracellular) (FE3DCITtonex)
   Fe(III)dicitrate [extracellular space] + H+ [periplasm] => Fe(III)dicitrate [periplasm] + H+ [cytosol]

12. FMN transport, outer membrane (FMNtex)
   FMN C17H19N4O9P [periplasm] <=> FMN C17H19N4O9P [extracellular space]

13. Glycol transport difusion (GLYCOLtex)
   Glycol [extracellular space] <=> Glycol [periplasm]

14. L Glycinylglycine transport via diffusion  extracellular to periplasm (GLYGLYtex)
   Glycylglycine [extracellular space] <=> Glycylglycine [periplasm]

15. Guanine transport via diffusion (extracellular to periplasm) (GUAtex)
   Guanine [extracellular space] <=> Guanine [periplasm]

16. Bicarbonate transport via diffusion (extracellular to periplasm) (HCO3tex)
   Bicarbonate [extracellular space] <=> Bicarbonate [periplasm]

17. L-cysteate transport via ABC system  (extracellular to periplasm) (LCYSTtex)
   L-Cysteate [extracellular space] <=> L-Cysteate [periplasm]

18. Leucylleucine transport via diffusion  extracellular to periplasm (LEULEUtex)
   Leucylleucine [extracellular space] <=> Leucylleucine [periplasm]

19. Maltohexaose transport via diffusion (extracellular to periplasm) irreversible (MALTHXtexi)
   Maltohexaose [extracellular space] => Maltohexaose [periplasm]

20. MaltoseMaltotriose transport via diffusion (extracellular to periplasm) irreversible (MALTtexi)
   Maltose [extracellular space] => Maltose [periplasm]

21. Carbamoylputrescine transport via diffusion  extracellular to periplasm (NCBMPTStex)
   N-Carbamoylputrescine [extracellular space] <=> N-Carbamoylputrescine [periplasm]

22. Pentasulfonate transport via diffusion  extracellular to periplasm (PENTSOtex)
   Pentanesulfonate [extracellular space] <=> Pentanesulfonate [periplasm]

23. Diphosphate transporter  periplasm (PPItex_1)
   Diphosphate [extracellular space] <=> Diphosphate [periplasm]

24. R 3 Hydroxy acid transport diffusion C60  extracellular to periplasm (RHA60tex)
   3 hydroxyhexanoic acid [periplasm] <=> 3 hydroxyhexanoic acid [extracellular space]

25. Salmochelin S4 Fe III transport via ton system extracellular (SALCHS4FEtonex)
   H+ [periplasm] + Salmochelin-S4-Fe-III [extracellular space] => H+ [cytosol] + Salmochelin-S4-Fe-III [periplasm]